GCA_000165735.1 (dienerlab/2026_strain_course): pyruvate fermentation to butanol I
Organism: an organism or community that the file does not name
51 reactions and 8 genes.

1. Ethanol:NADP+ oxidoreductase (rxn00536_c0), EC 1.1.1.2
   NADP + Ethanol <=> H+ + NADPH + Acetaldehyde  (cytosol)
   Genes: GL538197_1_3

2. Succinyl-CoA:acetyl-CoA C-acyltransferase (rxn00598_c0), EC 2.3.1.16, 2.3.1.9
   CoA + 3-Oxoadipyl-CoA => Acetyl-CoA + Succinyl-CoA  (cytosol)
   Genes: GL538208_1_262

3. Acetyl-CoA:acetyl-CoA C-acetyltransferase (rxn00178_c0), EC 2.3.1.16, 2.3.1.9
   2 Acetyl-CoA <=> CoA + Acetoacetyl-CoA  (cytosol)
   Genes: GL538208_1_262

4. (S)-3-Hydroxybutanoyl-CoA:NAD+ oxidoreductase (rxn01451_c0), EC 1.1.1.35
   NAD + (S)-3-Hydroxybutyryl-CoA <=> H+ + NADH + Acetoacetyl-CoA  (cytosol)
   Genes: GL538208_1_500

5. acetyl-CoA:propanoyl-CoA 2-C-acetyltransferase (rxn00676_c0), EC 2.3.1.16, 2.3.1.9
   Acetyl-CoA + Propionyl-CoA <=> CoA + 2-Methylacetoacetyl-CoA  (cytosol)
   Genes: GL538208_1_262

6. butanoyl-CoA:acetyl-CoA C-butanoyltransferase (rxn00874_c0), EC 2.3.1.16, 2.3.1.9
   Acetyl-CoA + Butyryl-CoA <=> CoA + 3-Oxohexanoyl-CoA  (cytosol)
   Genes: GL538208_1_262

7. (S)-Hydroxyhexanoyl-CoA:NAD+ oxidoreductase (rxn03249_c0), EC 1.1.1.35
   NAD + (S)-Hydroxyhexanoyl-CoA <=> H+ + NADH + 3-Oxohexanoyl-CoA  (cytosol)
   Genes: GL538208_1_500

8. Octanoyl-CoA:acetyl-CoA C-acyltransferase (rxn02680_c0), EC 2.3.1.16, 2.3.1.9
   Acetyl-CoA + Octanoyl-CoA <=> CoA + 3-Oxodecanoyl-CoA  (cytosol)
   Genes: GL538208_1_262

9. (S)-Hydroxydecanoyl-CoA:NAD+ oxidoreductase (rxn03244_c0), EC 1.1.1.35
   NAD + (S)-Hydroxydecanoyl-CoA <=> H+ + NADH + 3-Oxodecanoyl-CoA  (cytosol)
   Genes: GL538208_1_500

10. myristoyl-CoA:acetylCoA C-myristoyltransferase (rxn02804_c0), EC 2.3.1.16, 2.3.1.9
   Acetyl-CoA + Myristoyl-CoA <=> CoA + 3-Oxopalmitoyl-CoA  (cytosol)
   Genes: GL538208_1_262

11. (S)-3-Hydroxyhexadecanoyl-CoA:NAD+ oxidoreductase (rxn03239_c0), EC 1.1.1.35
   NAD + (S)-3-Hydroxyhexadecanoyl-CoA <=> H+ + NADH + 3-Oxopalmitoyl-CoA  (cytosol)
   Genes: GL538208_1_500

12. Decanoyl-CoA:acetyl-CoA C-acyltransferase (rxn03243_c0), EC 2.3.1.16, 2.3.1.9
   Acetyl-CoA + Decanoyl-CoA <=> CoA + 3-Oxododecanoyl-CoA  (cytosol)
   Genes: GL538208_1_262

13. (S)-3-Hydroxydodecanoyl-CoA:NAD+ oxidoreductase (rxn03242_c0), EC 1.1.1.35
   NAD + (S)-3-Hydroxydodecanoyl-CoA <=> H+ + NADH + 3-Oxododecanoyl-CoA  (cytosol)
   Genes: GL538208_1_500

14. Hexanoyl-CoA:acetyl-CoA C-acyltransferase (rxn03248_c0), EC 2.3.1.16, 2.3.1.9
   Acetyl-CoA + Hexanoyl-CoA <=> CoA + 3-Oxooctanoyl-CoA  (cytosol)
   Genes: GL538208_1_262

15. (S)-Hydroxyoctanoyl-CoA:NAD+ oxidoreductase (rxn03246_c0), EC 1.1.1.35
   NAD + (S)-Hydroxyoctanoyl-CoA <=> H+ + NADH + 3-Oxooctanoyl-CoA  (cytosol)
   Genes: GL538208_1_500

16. rxn03796 (rxn03796_c0), EC 2.3.1.16, 2.3.1.9
   CoA + Benzoyl acetyl-CoA <=> H+ + Acetyl-CoA + Benzoyl-CoA  (cytosol)
   Genes: GL538208_1_262

17. Acyl-CoA:acetyl-CoA C-acyltransferase (rxn05831_c0), EC 2.3.1.16, 2.3.1.9
   Acetyl-CoA + Acyl-CoA <=> CoA + 3-Oxoacyl-CoA  (cytosol)
   Genes: GL538208_1_262

18. (3S)-3-Hydroxyacyl-CoA:NAD+ oxidoreductase (rxn06037_c0), EC 1.1.1.35
   NAD + (S)-3-Hydroxyacyl-CoA <=> H+ + NADH + 3-Oxoacyl-CoA  (cytosol)
   Genes: GL538208_1_500

19. pyruvate ferredoxin oxidoreductase (rxn05938_c0), EC 1.2.7.1
   H+ + CO2 + Acetyl-CoA + 2 Reducedferredoxin <=> Pyruvate + CoA + 2 Oxidizedferredoxin  (cytosol)

20. Butyryl-CoA dehydrogenase (Etf complex) (rxn90001_c0), EC 1.3.1.109
   2 NADH + Crotonyl-CoA + 2 Oxidizedferredoxin => 2 NAD + Butyryl-CoA + 2 Reducedferredoxin  (cytosol)
   Genes: GL538208_1_463 or GL538208_1_464 or GL538208_1_700

21. Lauroyl-CoA:acetyl-CoA C-acyltransferase (rxn06510_c0), EC 2.3.1.16, 2.3.1.9
   Acetyl-CoA + Lauroyl-CoA <=> CoA + 3-Oxotetradecanoyl-CoA  (cytosol)
   Genes: GL538208_1_262

22. (S)-3-Hydroxytetradecanoyl-CoA:NAD+ oxidoreductase (rxn06777_c0), EC 1.1.1.35
   H+ + NADH + 3-Oxotetradecanoyl-CoA => NAD + (S)-3-Hydroxytetradecanoyl-CoA  (cytosol)
   Genes: GL538208_1_500

23. rxn07681 (rxn07681_c0), EC 2.3.1.16, 2.3.1.9
   Acetyl-CoA + OPC6-CoA <=> CoA + 3-Oxo-OPC8-CoA  (cytosol)
   Genes: GL538208_1_262

24. rxn07680 (rxn07680_c0), EC 1.1.1.35
   NAD + 3-Hydroxy-OPC8-CoA <=> H+ + NADH + 3-Oxo-OPC8-CoA  (cytosol)
   Genes: GL538208_1_500

25. rxn07685 (rxn07685_c0), EC 2.3.1.16, 2.3.1.9
   Acetyl-CoA + OPC4-CoA <=> CoA + 3-Oxo-OPC6-CoA  (cytosol)
   Genes: GL538208_1_262

26. rxn07684 (rxn07684_c0), EC 1.1.1.35
   NAD + 3-Hydroxy-OPC6-CoA <=> H+ + NADH + 3-Oxo-OPC6-CoA  (cytosol)
   Genes: GL538208_1_500

27. rxn07689 (rxn07689_c0), EC 2.3.1.16, 2.3.1.9
   Acetyl-CoA + (+)-7-Isojasmonic acid CoA <=> CoA + 3-Oxo-OPC4-CoA  (cytosol)
   Genes: GL538208_1_262

28. rxn07688 (rxn07688_c0), EC 1.1.1.35
   NAD + 3-Hydroxy-OPC4-CoA <=> H+ + NADH + 3-Oxo-OPC4-CoA  (cytosol)
   Genes: GL538208_1_500

29. rxn07727 (rxn07727_c0), EC 2.3.1.16, 2.3.1.9
   Acetyl-CoA + (4Z,7Z,10Z,13Z,16Z,19Z)-Docosahexaenoyl-CoA <=> CoA + (6Z,9Z,12Z,15Z,18Z,21Z)-3-Oxotetracosahexa-6,9,12,15,18,21-enoyl-CoA  (cytosol)
   Genes: GL538208_1_262

30. rxn07743 (rxn07743_c0), EC 2.3.1.16, 2.3.1.9
   Acetyl-CoA + (4Z,7Z,10Z,13Z,16Z)-Docosapentaenoyl-CoA <=> CoA + (6Z,9Z,12Z,15Z,18Z)-3-Oxotetracosapenta-6,9,12,15,18-enoyl-CoA  (cytosol)
   Genes: GL538208_1_262

31. 7-methyl-3-oxo-6-octenoyl-CoA:acetyl-CoA C-acyltransferase (rxn07880_c0), EC 2.3.1.16, 2.3.1.9
   CoA + 7-Methyl-3-oxo-6-octenoyl-CoA <=> Acetyl-CoA + 5-Methylhex-4-enoyl-CoA  (cytosol)
   Genes: GL538208_1_262

32. 3-methylcrotonyl-CoA:acetyl-CoA C-acyltransferase (rxn07884_c0), EC 2.3.1.16, 2.3.1.9
   CoA + 5-Methyl-3-oxo-4-hexenoyl-CoA <=> H+ + Acetyl-CoA + Dimethylacryloyl-CoA  (cytosol)
   Genes: GL538208_1_262

33. Glycerol:NADP+ oxidoreductase (rxn00765_c0), EC 1.1.1.21
   NADP + Glycerol <=> H+ + NADPH + D-Glyceraldehyde  (cytosol)
   Genes: GL538197_1_3 or GL538209_1_27

34. (R)-Mevalonate:NADP+ oxidoreductase (rxn01609_c0), EC 1.1.1.2
   NADPH + Mevaldate => NADP + Mevalonic acid  (cytosol)
   Genes: GL538197_1_3

35. indole-3-ethanol:NADP+ oxidoreductase (rxn01939_c0), EC 1.1.1.2
   NADP + Tryptophol <=> H+ + NADPH + Indoleacetaldehyde  (cytosol)
   Genes: GL538197_1_3

36. (S)-3-Hydroxybutanoyl-CoA hydro-lyase (rxn02167_c0), EC 4.2.1.150
   (S)-3-Hydroxybutyryl-CoA <=> H2O + Crotonyl-CoA  (cytosol)
   Genes: GL538177_1_31

37. (3R)-3-Hydroxybutanoyl-CoA hydro-lyase (rxn02168_c0), EC 4.2.1.150
   (R)-3-Hydroxybutanoyl-CoA <=> H2O + Crotonyl-CoA  (cytosol)
   Genes: GL538177_1_31

38. rxn03874 (rxn03874_c0), EC 4.2.1.150
   H2O + H+ + Crotonyl-CoA <=> 3-Hydroxybutanoyl-CoA  (cytosol)
   Genes: GL538177_1_31

39. rxn02527 (rxn02527_c0), EC 1.1.1.-
   H+ + NADH + Butanal <=> NAD + n-Butanol  (cytosol)
   Genes: GL538197_1_3

40. rxn02528 (rxn02528_c0), EC 1.1.1.2
   H+ + NADPH + Butanal <=> NADP + n-Butanol  (cytosol)
   Genes: GL538197_1_3

41. 3alpha,7alpha,24-trihydroxy-5beta-cholestanoyl-CoA:NAD+ oxidoreductase (rxn03287_c0), EC 1.1.1.35
   NAD + 3alpha,7alpha,24-Trihydroxy-5beta-cholestanoyl-CoA <=> H+ + NADH + 3alpha,7alpha-Dihydroxy-5beta-24-oxocholestanoyl-CoA  (cytosol)
   Genes: GL538208_1_500

42. acetyl-CoA C-acyltransferase, putative / 3-ketoacyl-CoA thiolase, putative (rxn03288_c0), EC 2.3.1.16, 2.3.1.9
   CoA + 3alpha,7alpha-Dihydroxy-5beta-24-oxocholestanoyl-CoA => Propionyl-CoA + Chenodeoxyglycocholoyl-CoA  (cytosol)
   Genes: GL538208_1_262

43. 3alpha,7alpha,12alpha,24-tetrahydroxy-5beta-cholestanoyl-CoA:NAD+ oxidoreductase (rxn03289_c0), EC 1.1.1.35
   NAD + 3alpha,7alpha,12alpha,24-Tetrahydroxy-5beta-cholestanoyl-CoA <=> H+ + NADH + 3alpha,7alpha,12alpha-Trihydroxy-5beta-24-oxocholestanoyl-CoA  (cytosol)
   Genes: GL538208_1_500

44. 3alpha,7alpha,12alpha,24-tetrahydroxy-5beta-cholestanoyl-CoA:NAD+ oxidoreductase (rxn15495_c0), EC 1.1.1.35
   NAD + (24R,25R)-3alpha,7alpha,12alpha,24-Tetrahydroxy-5beta-cholestan-26- oyl-CoA <=> H+ + NADH + 3alpha,7alpha,12alpha-Trihydroxy-5beta-24-oxocholestanoyl-CoA  (cytosol)
   Genes: GL538208_1_500

45. 6-Hydroxyhexanoate:NADP+ oxidoreductase (rxn03546_c0), EC 1.1.1.2
   NADP + 6-Hydroxyhexanoate <=> H+ + NADPH + 6-Oxohexanoate  (cytosol)
   Genes: GL538197_1_3

46. (3S)-3-Hydroxyacyl-CoA:NAD+ oxidoreductase (rxn03860_c0), EC 1.1.1.35
   NAD + (Hydroxymethylphenyl)succinyl-CoA <=> H+ + NADH + Benzoylsuccinyl-CoA  (cytosol)
   Genes: GL538208_1_500

47. (S)-3-hydroxyacyl-CoA:NAD+ oxidoreductase (rxn04750_c0), EC 1.1.1.35
   H+ + NADH + 3-Oxoadipyl-CoA => NAD + (3S)-3-Hydroxyadipyl-CoA  (cytosol)
   Genes: GL538208_1_500

48. 3-hydroxy-5-methylhex-4-enoyl-CoA:NAD+ oxidoreductase (rxn07883_c0), EC 1.1.1.35
   NAD + 3-Hydroxy-5-methylhex-4-enoyl-CoA <=> H+ + NADH + 5-Methyl-3-oxo-4-hexenoyl-CoA  (cytosol)
   Genes: GL538208_1_500

49. 3-hydroxyacyl-CoA dehydrogenase (3-oxooctadecanoyl-CoA) (rxn08700_c0), EC 1.1.1.35
   NAD + (S)-3-Hydroxyoctadecanoyl-CoA => H+ + NADH + 3-Oxostearoyl-CoA  (cytosol)
   Genes: GL538208_1_500

50. 3-ketoacyl-CoA thiolase (rxn08767_c0), EC 2.3.1.16, 2.3.1.9
   CoA + 3-Oxostearoyl-CoA => H+ + Acetyl-CoA + Palmitoyl-CoA  (cytosol)
   Genes: GL538208_1_262

51. 3-Hydroxy-2-methylpropanoate:NAD+ oxidoreductase (rxn15510_c0), EC 1.1.1.35
   NAD + (2R)-3-hydroxy-2-methylpropanoate <=> H+ + NADH + (2S)-2-methyl-3-oxopropanoate  (cytosol)
   Genes: GL538208_1_500

Genes: GL538208_1_262, GL538197_1_3, GL538209_1_27, GL538208_1_500, GL538177_1_31, GL538208_1_463, GL538208_1_464, GL538208_1_700